Pathway: Metabolic pathways - Tamlana sp. s12 (part 5 of 6)
KEGG pathway tay01100
Organism: Tamlana sp. s12 (Prokaryotes > Bacteria > Bacteroidota > Tamlana)
Genes are placed on KEGG's reference pathway by orthology. The organism may not use every step.

[Further reactions]
  (3R)-3-Hydroxyoctadecanoyl-[acyl-carrier protein] <=> (2E)-Octadecenoyl-[acp]. (3R)-3-Hydroxyoctadecanoyl-[acyl-carrier protein] <=> (2E)-Octadecenoyl-[acp] + H2O (R07764, EC 2.3.1.-, 4.2.1.-). Catalysed by 3-hydroxyacyl-[acyl-carrier-protein] dehydratase: JJL45_14875.
  (2E)-Octadecenoyl-[acp] <=> Octadecanoyl-[acyl-carrier protein]. (2E)-Octadecenoyl-[acp] + NADH + H+ <=> Octadecanoyl-[acyl-carrier protein] + NAD+ (R07765, EC 1.3.1.9). Catalysed by enoyl-[acyl-carrier protein] reductase I: JJL45_12990; enoyl-[acyl-carrier protein] reductase II: JJL45_13920.
  Links beta-Carotene and Zeaxanthin. beta-Carotene + 4 Reduced ferredoxin + 2 H+ + 2 Oxygen <=> Zeaxanthin + 4 Oxidized ferredoxin + 2 H2O (R09747, EC 1.14.15.24). Catalysed by beta-carotene 3-hydroxylase: JJL45_09470.
  CoA <=> Acyl-carrier protein. CoA + Apo-[acyl-carrier protein] <=> Adenosine 3',5'-bisphosphate + Acyl-carrier protein (R01625, EC 2.7.8.-). Catalysed by 4'-phosphopantetheinyl transferase: JJL45_00775.
  Acyl-carrier protein <=> Pantetheine 4'-phosphate. Acyl-carrier protein + H2O <=> Pantetheine 4'-phosphate + Apo-[acyl-carrier protein] (R01623, EC 3.1.4.14). Catalysed by acyl carrier protein phosphodiesterase: JJL45_11400.
  Hexadecanoyl-[acp] <=> Hexadecenoyl-[acyl-carrier protein]. Hexadecanoyl-[acp] + 2 Reduced ferredoxin + Oxygen + 2 H+ <=> Hexadecenoyl-[acyl-carrier protein] + 2 Oxidized ferredoxin + 2 H2O (R08161, EC 1.14.19.2). Catalysed by acyl-[acyl-carrier protein] desaturase: JJL45_03900.
  Acetoacetyl-CoA <=> (S)-3-Hydroxybutanoyl-CoA. (S)-3-Hydroxybutanoyl-CoA + NADP+ <=> Acetoacetyl-CoA + NADPH + H+ (R01976, EC 1.1.1.157). Catalysed by 3-hydroxybutyryl-CoA dehydrogenase: JJL45_13845.
  Propanoyl-CoA <=> Propanoyl phosphate. Propanoyl-CoA + Orthophosphate <=> Propanoyl phosphate + CoA (R00921, EC 2.3.1.8). Catalysed by phosphate acetyltransferase: pta.
  Propanoyl-CoA <=> 2-Methylacetoacetyl-CoA. Propanoyl-CoA + Acetyl-CoA <=> CoA + 2-Methylacetoacetyl-CoA (R00927, EC 2.3.1.16). Catalysed by acetyl-CoA acyltransferase: JJL45_07755.
  2,5-Dichloro-4-oxohex-2-enedioate <=> 2,5-Dichloro-carboxymethylenebut-2-en-4-olide. 2,5-Dichloro-carboxymethylenebut-2-en-4-olide + H2O <=> 2,5-Dichloro-4-oxohex-2-enedioate (R06835, EC 3.1.1.45). Catalysed by carboxymethylenebutenolidase: JJL45_05570.
  L-Glutamate <=> L-Glutamine. L-Glutamine + H2O <=> L-Glutamate + Ammonia (R00256, EC 3.5.1.2, 6.3.5.5). Catalysed by glutaminase: JJL45_11195; carbamoyl-phosphate synthase large subunit: carB; carbamoyl-phosphate synthase small subunit: carA.
  2-Oxoglutaramate <=> 2-Oxoglutarate. 2-Oxoglutaramate + H2O <=> 2-Oxoglutarate + Ammonia (R00269, EC 3.5.1.3). Catalysed by omega-amidase: JJL45_00620.
  L-Glutamate <=> D-Glutamate (R00260, EC 5.1.1.3). Catalysed by glutamate racemase: murI (JJL45_01685).
  2-Oxoglutarate <=> L-Glutamate. 2 L-Glutamate + NADP+ <=> L-Glutamine + 2-Oxoglutarate + NADPH + H+ (R00114, EC 1.4.1.13). Catalysed by glutamate synthase (NADPH) large chain: gltB; glutamate synthase (NADPH) small chain: JJL45_01410.
  L-Glutamate <=> (S)-1-Pyrroline-5-carboxylate. (S)-1-Pyrroline-5-carboxylate + NAD+ + 2 H2O <=> L-Glutamate + NADH + H+ (R00707, EC 1.2.1.88). Catalysed by RHH-type transcriptional regulator, proline utilization regulon repressor / proline dehydrogenase / delta 1-pyrroline-5-carboxylate dehydrogenase: JJL45_00035.
  (4R)-4-Hydroxy-2-oxoglutarate <=> L-erythro-4-Hydroxyglutamate. L-erythro-4-Hydroxyglutamate + 2-Oxoglutarate <=> (4R)-4-Hydroxy-2-oxoglutarate + L-Glutamate (R05052, EC 2.6.1.1). Catalysed by aspartate aminotransferase: JJL45_06870, JJL45_14775.
  L-erythro-4-Hydroxyglutamate <=> L-1-Pyrroline-3-hydroxy-5-carboxylate. L-1-Pyrroline-3-hydroxy-5-carboxylate + NAD+ + 2 H2O <=> L-erythro-4-Hydroxyglutamate + NADH + H+ (R04444, EC 1.2.1.88). Catalysed by RHH-type transcriptional regulator, proline utilization regulon repressor / proline dehydrogenase / delta 1-pyrroline-5-carboxylate dehydrogenase: JJL45_00035.
  L-erythro-4-Hydroxyglutamate <=> L-1-Pyrroline-3-hydroxy-5-carboxylate. L-1-Pyrroline-3-hydroxy-5-carboxylate + NADP+ + 2 H2O <=> L-erythro-4-Hydroxyglutamate + NADPH + H+ (R04445, EC 1.2.1.88). Catalysed by RHH-type transcriptional regulator, proline utilization regulon repressor / proline dehydrogenase / delta 1-pyrroline-5-carboxylate dehydrogenase: JJL45_00035.
  L-erythro-4-Hydroxyglutamate <=> L-4-Hydroxyglutamate semialdehyde. L-erythro-4-Hydroxyglutamate + NADH + H+ <=> L-4-Hydroxyglutamate semialdehyde + NAD+ + H2O (R05051, EC 1.2.1.88). Catalysed by RHH-type transcriptional regulator, proline utilization regulon repressor / proline dehydrogenase / delta 1-pyrroline-5-carboxylate dehydrogenase: JJL45_00035.
  Glycolaldehyde <=> Glycolate. Glycolaldehyde + NAD+ + H2O <=> Glycolate + NADH + H+ (R01333, EC 1.2.1.21). Catalysed by lactaldehyde dehydrogenase / glycolaldehyde dehydrogenase: JJL45_12045, aldA (JJL45_12120).
  Glycine <=> L-2-Amino-3-oxobutanoic acid. Acetyl-CoA + Glycine <=> CoA + L-2-Amino-3-oxobutanoic acid (R00371, EC 2.3.1.29). Catalysed by glycine C-acetyltransferase: kbl (JJL45_02455), JJL45_10440.
  Glycine <=> L-Threonine. L-Threonine <=> Glycine + Acetaldehyde (R00751, EC 4.1.2.48). Catalysed by threonine aldolase: JJL45_10415.
  Acetate <=> Acetyl adenylate. ATP + Acetate <=> Diphosphate + Acetyl adenylate (R00316, EC 6.2.1.1). Catalysed by acetyl-CoA synthetase: acs.
  Acetyl adenylate <=> Acetyl-CoA. Acetyl adenylate + CoA <=> AMP + Acetyl-CoA (R00236, EC 6.2.1.1). Catalysed by acetyl-CoA synthetase: acs.
  Acetaldehyde <=> Acetate. Acetaldehyde + NAD+ + H2O <=> Acetate + NADH + H+ (R00710, EC 1.2.1.3). Catalysed by aldehyde dehydrogenase (NAD+): JJL45_14460.
  alpha-D-Ribose 1,2-cyclic phosphate 5-phosphate <=> D-Ribose 1,5-bisphosphate. alpha-D-Ribose 1,2-cyclic phosphate 5-phosphate + H2O <=> D-Ribose 1,5-bisphosphate (R10205, EC 3.1.4.55). Catalysed by phosphoribosyl 1,2-cyclic phosphate phosphodiesterase: JJL45_10520.
  Methylglyoxal <=> Pyruvate. Methylglyoxal + NAD+ + H2O <=> Pyruvate + NADH + H+ (R00203, EC 1.2.1.22). Catalysed by lactaldehyde dehydrogenase / glycolaldehyde dehydrogenase: JJL45_12045, aldA.
  Pyruvate <=> Acetyl-CoA. Pyruvate + CoA + NAD+ <=> Acetyl-CoA + CO2 + NADH + H+ (R00209, EC 1.2.1.104). Catalysed by pyruvate dehydrogenase E1 component subunit alpha: pdhA (JJL45_05400); pyruvate dehydrogenase E1 component subunit beta: JJL45_00385; dihydrolipoyl dehydrogenase: lpdA; pyruvate dehydrogenase E2 component (dihydrolipoyllysine-residue acetyltransferase): JJL45_05405.
  Pyruvate <=> Acetyl-CoA. Acetyl-CoA + Formate <=> CoA + Pyruvate (R00212, EC 2.3.1.54). Catalysed by formate C-acetyltransferase: pflB (JJL45_07780).
  Pyruvate <=> (R)-Lactate. (R)-Lactate + NAD+ <=> Pyruvate + NADH + H+ (R00704, EC 1.1.1.28). Catalysed by D-lactate dehydrogenase: JJL45_00695.
  L-Cysteate <=> 3-Sulfopyruvate. L-Cysteate + 2-Oxoglutarate <=> 3-Sulfopyruvate + L-Glutamate (R02433, EC 2.6.1.1). Catalysed by aspartate aminotransferase: JJL45_06870, JJL45_14775.
  D-Alanine <=> D-Alanyl-D-alanine. ATP + 2 D-Alanine <=> ADP + Orthophosphate + D-Alanyl-D-alanine (R01150, EC 6.3.2.4). Catalysed by D-alanine-D-alanine ligase: JJL45_06960.
  Pyruvate <=> Mercaptopyruvate. Mercaptopyruvate + Thioredoxin <=> Hydrogen sulfide + Pyruvate + Thioredoxin disulfide (R03105, EC 2.8.1.2). Catalysed by thiosulfate/3-mercaptopyruvate sulfurtransferase: JJL45_10110.
  3-Sulfinylpyruvate <=> 3-Sulfino-L-alanine. 3-Sulfino-L-alanine + 2-Oxoglutarate <=> 3-Sulfinylpyruvate + L-Glutamate (R02619, EC 2.6.1.1). Catalysed by aspartate aminotransferase: JJL45_06870, JJL45_14775.
  L-Cysteine + [Enzyme]-cysteine <=> [Enzyme]-S-sulfanylcysteine. [Enzyme]-cysteine + L-Cysteine <=> [Enzyme]-S-sulfanylcysteine + L-Alanine (R07460, EC 2.8.1.7). Catalysed by cysteine desulfurase: JJL45_12410.
  Mercaptopyruvate <=> L-Cysteine. L-Cysteine + 2-Oxoglutarate <=> Mercaptopyruvate + Glutamate (R00896, EC 2.6.1.1). Catalysed by aspartate aminotransferase: JJL45_06870, JJL45_14775.
  Methylglyoxal <=> Hydroxyacetone. Methylglyoxal + NADPH + H+ <=> Hydroxyacetone + NADP+ (R02528, EC 1.1.1.-). Catalysed by NADP-dependent alcohol dehydrogenase: JJL45_10985.
  Oxaloacetate <=> Phosphoenolpyruvate. Diphosphate + Oxaloacetate <=> Orthophosphate + Phosphoenolpyruvate + CO2 (R00346, EC 4.1.1.38). Catalysed by phosphoenolpyruvate carboxykinase (diphosphate): JJL45_04400.
  Phosphoenolpyruvate <=> Pyruvate. Nucleoside triphosphate + Pyruvate <=> NDP + Phosphoenolpyruvate (R02320, EC 2.7.1.40). Catalysed by pyruvate kinase: pyk.
  Oxaloacetate <=> L-Aspartate. L-Aspartate + H2O + Oxygen <=> Oxaloacetate + Ammonia + Hydrogen peroxide (R00357, EC 1.4.3.16). Catalysed by L-aspartate oxidase: nadB.
  Glyoxylate <=> Glycolate. Glycolate + NAD+ <=> Glyoxylate + NADH + H+ (R00717, EC 1.1.1.29). Catalysed by glycerate dehydrogenase: JJL45_11460.
  2-Oxoglutarate <=> Succinyl-CoA. 2-Oxoglutarate + CoA + NAD+ <=> Succinyl-CoA + CO2 + NADH + H+ (R08549, EC 1.2.1.105). Catalysed by 2-oxoglutarate dehydrogenase E1 component: JJL45_02125; dihydrolipoyl dehydrogenase: lpdA; 2-oxoglutarate dehydrogenase E2 component (dihydrolipoamide succinyltransferase): odhB, JJL45_07560.
  D-Glutamate <=> D-Glutamine. D-Glutamine + H2O <=> D-Glutamate + Ammonia (R01579, EC 3.5.1.2). Catalysed by glutaminase: JJL45_11195.
  Succinate semialdehyde <=> 2,4-Dihydroxyhept-2-enedioate. Succinate semialdehyde + Pyruvate <=> 2,4-Dihydroxyhept-2-enedioate (R01647, EC 4.1.2.52). Catalysed by 4-hydroxy-2-oxoheptanedioate aldolase: JJL45_04735.
  2-Hydroxy-2,4-pentadienoate <=> 2-Hydroxy-6-oxonona-2,4-diene-1,9-dioate. 2-Hydroxy-2,4-pentadienoate + Succinate <=> 2-Hydroxy-6-oxonona-2,4-diene-1,9-dioate + H2O (R02603, EC 3.7.1.14). Catalysed by 2-hydroxy-6-oxonona-2,4-dienedioate hydrolase: JJL45_15225.
  (S)-Methylmalonate semialdehyde <=> Methylmalonate. (S)-Methylmalonate semialdehyde + NAD+ + H2O <=> Methylmalonate + NADH + H+ (R03869, EC 1.2.1.3). Catalysed by aldehyde dehydrogenase (NAD+): JJL45_14460.
  L-Phenylalanine <=> 2-Phenylacetamide. L-Phenylalanine + Oxygen <=> 2-Phenylacetamide + CO2 (R00698, EC 1.11.1.21). Catalysed by catalase-peroxidase: katG (JJL45_12835).
  Mandelonitrile <=> Prunasin. Prunasin + H2O <=> Mandelonitrile + D-Glucose (R02558, EC 3.2.1.21). Catalysed by beta-glucosidase: JJL45_01480, JJL45_01490, JJL45_12110, JJL45_12170.
  Prunasin <=> Amygdalin. Prunasin + D-Glucose <=> Amygdalin + H2O (R02985, EC 3.2.1.21). Catalysed by beta-glucosidase: JJL45_01480, JJL45_01490, JJL45_12110, JJL45_12170.
  Quercetin <=> Isoquercitrin. Isoquercitrin + H2O <=> Quercetin + beta-D-Glucose (R13065, EC 3.2.1.21). Catalysed by beta-glucosidase: JJL45_01480, JJL45_01490, JJL45_12110, JJL45_12170.
  4-Coumaryl alcohol <=> p-Hydroxyphenyl lignin (R04007, EC 1.11.1.21). Catalysed by catalase-peroxidase: katG.
  Coniferyl alcohol <=> Guaiacyl lignin (R02596, EC 1.11.1.21). Catalysed by catalase-peroxidase: katG.
  Sinapyl alcohol <=> Syringyl lignin (R03919, EC 1.11.1.21). Catalysed by catalase-peroxidase: katG.
  Itaconate <=> Itaconyl-CoA. ATP + Itaconate + CoA <=> ADP + Orthophosphate + Itaconyl-CoA (R02404, EC 6.2.1.5). Catalysed by succinyl-CoA synthetase alpha subunit: sucD; succinyl-CoA synthetase beta subunit: sucC.
  2-Aminomuconate <=> gamma-Oxalocrotonate. 2-Aminomuconate + H2O <=> gamma-Oxalocrotonate + Ammonia (R03887, EC 3.5.99.5). Catalysed by 2-aminomuconate deaminase: JJL45_06775.
  D-Fructose 6-phosphate <=> D-Fructose 1,6-bisphosphate. Diphosphate + D-Fructose 6-phosphate <=> Orthophosphate + D-Fructose 1,6-bisphosphate (R00764, EC 2.7.1.90). Catalysed by ATP-dependent phosphofructokinase / diphosphate-dependent phosphofructokinase: JJL45_04390.
  GTP <=> Guanosine 3'-diphosphate 5'-triphosphate. ATP + GTP <=> AMP + Guanosine 3'-diphosphate 5'-triphosphate (R00429, EC 2.7.6.5). Catalysed by GTP diphosphokinase / guanosine-3',5'-bis(diphosphate) 3'-diphosphatase: JJL45_14140.
  Guanosine 3'-diphosphate 5'-triphosphate <=> Guanosine 3',5'-bis(diphosphate). Guanosine 3'-diphosphate 5'-triphosphate + H2O <=> Guanosine 3',5'-bis(diphosphate) + Orthophosphate (R03409, EC 3.6.1.11, 3.6.1.40). Catalysed by exopolyphosphatase / guanosine-5'-triphosphate,3'-diphosphate pyrophosphatase: JJL45_11290.
  Guanosine 3',5'-bis(diphosphate) <=> GDP. Guanosine 3',5'-bis(diphosphate) + H2O <=> GDP + Diphosphate (R00336, EC 3.1.7.2). Catalysed by GTP diphosphokinase / guanosine-3',5'-bis(diphosphate) 3'-diphosphatase: JJL45_14140.
  GDP <=> GTP. GTP + Pyruvate <=> GDP + Phosphoenolpyruvate (R00430, EC 2.7.1.40). Catalysed by pyruvate kinase: pyk.
  Xanthosine 5'-phosphate <=> Xanthosine. Xanthosine 5'-phosphate + H2O <=> Xanthosine + Orthophosphate (R02719, EC 3.1.3.5). Catalysed by 5'-nucleotidase: JJL45_13035; 5'/3'-nucleotidase: surE.
  Xanthosine <=> Xanthine. Xanthosine + Orthophosphate <=> Xanthine + alpha-D-Ribose 1-phosphate (R02297, EC 2.4.2.1). Catalysed by purine-nucleoside phosphorylase: JJL45_04990; purine-nucleoside phosphorylase: deoD; purine/pyrimidine-nucleoside phosphorylase: JJL45_01275.
  dGTP <=> dGMP. dGTP + H2O <=> dGMP + Diphosphate (R01855, EC 3.6.1.-). Catalysed by XTP/dITP diphosphohydrolase: JJL45_14135.
  dGTP <=> Deoxyguanosine. dGTP + H2O <=> Deoxyguanosine + Triphosphate (R01856, EC 3.1.5.1). Catalysed by dGTPase: dgt (JJL45_02165).
  Deoxyguanosine <=> dGMP. dGMP + H2O <=> Deoxyguanosine + Orthophosphate (R01968, EC 3.1.3.5). Catalysed by 5'-nucleotidase: JJL45_13035; 5'/3'-nucleotidase: surE.
  Deoxyguanosine <=> Guanine. Deoxyguanosine + Orthophosphate <=> Guanine + 2-Deoxy-D-ribose 1-phosphate (R01969, EC 2.4.2.1). Catalysed by purine-nucleoside phosphorylase: JJL45_04990; purine-nucleoside phosphorylase: deoD.
  Dihydrofolate <=> Folate. Dihydrofolate + NAD+ <=> Folate + NADH + H+ (R02235, EC 1.5.1.3). Catalysed by dihydrofolate reductase: JJL45_00420.
  Folate <=> Tetrahydrofolate. Tetrahydrofolate + 2 NAD+ <=> Folate + 2 NADH + 2 H+ (R00937, EC 1.5.1.3). Catalysed by dihydrofolate reductase: JJL45_00420.
  Tetrahydrofolate <=> 10-Formyltetrahydrofolate. 10-Formyltetrahydrofolate + H2O <=> Formate + Tetrahydrofolate (R00944, EC 3.5.1.10). Catalysed by formyltetrahydrofolate deformylase: purU (JJL45_13470).
  Folinic acid <=> 5,10-Methenyltetrahydrofolate. ATP + Folinic acid + H+ <=> ADP + Orthophosphate + 5,10-Methenyltetrahydrofolate (R02301, EC 6.3.3.2). Catalysed by 5-formyltetrahydrofolate cyclo-ligase: JJL45_01185.
  Tetrahydrofolate <=> 10-Formyltetrahydrofolate. L-Methionyl-tRNA + 10-Formyltetrahydrofolate <=> Tetrahydrofolate + N-Formylmethionyl-tRNA (R03940, EC 2.1.2.9). Catalysed by methionyl-tRNA formyltransferase: JJL45_09255.
  Tetrahydrofolate <=> 5,10-Methenyltetrahydrofolate. 5'-Phosphoribosylglycinamide + 5,10-Methenyltetrahydrofolate + H2O <=> 5'-Phosphoribosyl-N-formylglycinamide + Tetrahydrofolate (R04326, EC 2.1.2.2). Catalysed by phosphoribosylglycinamide formyltransferase 1: JJL45_02420.
  Folate <=> Tetrahydrofolate. Tetrahydrofolate + 2 NADP+ <=> Folate + 2 NADPH + 2 H+ (R00940, EC 1.5.1.3). Catalysed by dihydrofolate reductase: JJL45_00420.
  Dihydrofolate <=> Folate. Dihydrofolate + NADP+ <=> Folate + NADPH + H+ (R02236, EC 1.5.1.3). Catalysed by dihydrofolate reductase: JJL45_00420.
  L-Methionine <=> Methanethiol. O-Acetyl-L-homoserine + Methanethiol <=> L-Methionine + Acetate (R00651, EC 2.5.1.49). Catalysed by O-acetylhomoserine (thiol)-lyase: JJL45_00195.
  Thiosulfate <=> Sulfite. Thiosulfate + Cyanide ion <=> Sulfite + Thiocyanate (R01931, EC 2.8.1.1). Catalysed by thiosulfate/3-mercaptopyruvate sulfurtransferase: JJL45_10110; thiosulfate sulfurtransferase: JJL45_15520.
  Adenosine <=> Adenine. Adenosine + Orthophosphate <=> Adenine + alpha-D-Ribose 1-phosphate (R01561, EC 2.4.2.1). Catalysed by purine-nucleoside phosphorylase: JJL45_04990; purine-nucleoside phosphorylase: deoD; purine/pyrimidine-nucleoside phosphorylase: JJL45_01275.
  dATP <=> dADP. dATP + Pyruvate <=> dADP + Phosphoenolpyruvate (R01138, EC 2.7.1.40). Catalysed by pyruvate kinase: pyk.
  dADP <=> dAMP. ATP + dAMP <=> ADP + dADP (R01547, EC 2.7.4.3). Catalysed by adenylate kinase: JJL45_05515.
  dAMP <=> Deoxyadenosine. dAMP + H2O <=> Deoxyadenosine + Orthophosphate (R02088, EC 3.1.3.5). Catalysed by 5'-nucleotidase: JJL45_13035; 5'/3'-nucleotidase: surE.
  Deoxyadenosine <=> Adenine. Deoxyadenosine + Orthophosphate <=> Adenine + 2-Deoxy-D-ribose 1-phosphate (R02557, EC 2.4.2.1). Catalysed by purine-nucleoside phosphorylase: JJL45_04990; purine-nucleoside phosphorylase: deoD.
  dAMP <=> Deoxyadenosine. ATP + Deoxyadenosine <=> ADP + dAMP (R02089, EC 2.7.1.76). Catalysed by deoxyadenosine/deoxycytidine kinase: JJL45_12900.
  L-Methionine <=> L-Methionine S-oxide. L-Methionine + Thioredoxin disulfide + H2O <=> L-Methionine S-oxide + Thioredoxin (R02025, EC 1.8.4.14). Catalysed by L-methionine (R)-S-oxide reductase: JJL45_16010.
  Cob(I)yrinate a,c diamide <=> Adenosyl cobyrinate a,c diamide. Cob(I)yrinate a,c diamide + ATP <=> Adenosyl cobyrinate a,c diamide + Triphosphate (R05220, EC 2.5.1.17). Catalysed by cob(I)alamin adenosyltransferase: JJL45_07640.
  Hypoxanthine <=> Adenine. Adenine + H2O <=> Hypoxanthine + Ammonia (R01244, EC 3.5.4.2). Catalysed by adenine deaminase: ade (JJL45_13775).
  Hypoxanthine <=> Deoxyinosine. Deoxyinosine + Orthophosphate <=> Hypoxanthine + 2-Deoxy-D-ribose 1-phosphate (R02748, EC 2.4.2.1). Catalysed by purine-nucleoside phosphorylase: JJL45_04990; purine-nucleoside phosphorylase: deoD.
  IMP <=> GMP. IMP + Ammonia + NADP+ <=> GMP + NADPH + H+ (R01134, EC 1.7.1.7). Catalysed by GMP reductase: JJL45_10000.
  Dimethylallyl diphosphate <=> tRNA containing 6-isopentenyladenosine. Dimethylallyl diphosphate + tRNA adenine <=> Diphosphate + tRNA containing 6-isopentenyladenosine (R01122, EC 2.5.1.75). Catalysed by tRNA dimethylallyltransferase: miaA (JJL45_13870).
  3-Methyl-2-oxobutanoic acid <=> [Dihydrolipoyllysine-residue (2-methylpropanoyl)transferase] S-(2-methylpropanoyl)dihydrolipoyllysine. 3-Methyl-2-oxobutanoic acid + Enzyme N6-(lipoyl)lysine <=> [Dihydrolipoyllysine-residue (2-methylpropanoyl)transferase] S-(2-methylpropanoyl)dihydrolipoyllysine + CO2 (R01701, EC 1.2.4.4). Catalysed by 2-oxoisovalerate dehydrogenase E1 component: JJL45_11115.
  2-Oxobutanoate <=> Propanoyl-CoA. 2-Oxobutanoate + CoA <=> Propanoyl-CoA + Formate (R06987, EC 2.3.1.54). Catalysed by formate C-acetyltransferase: pflB.
  2-Oxobutanoate <=> 2-(alpha-Hydroxypropyl)thiamine diphosphate. 2-Oxobutanoate + Thiamin diphosphate <=> 2-(alpha-Hydroxypropyl)thiamine diphosphate + CO2 (R10996, EC 1.2.4.4). Catalysed by 2-oxoisovalerate dehydrogenase E1 component: JJL45_11115.
  2-(alpha-Hydroxypropyl)thiamine diphosphate <=> Enzyme N6-(S-propyldihydrolipoyl)lysine. 2-(alpha-Hydroxypropyl)thiamine diphosphate + Enzyme N6-(lipoyl)lysine <=> Enzyme N6-(S-propyldihydrolipoyl)lysine + Thiamin diphosphate (R10997, EC 1.2.4.4). Catalysed by 2-oxoisovalerate dehydrogenase E1 component: JJL45_11115.
  (S)-3-Methyl-2-oxopentanoic acid <=> [Dihydrolipoyllysine-residue (2-methylpropanoyl)transferase] S-(2-methylbutanoyl)dihydrolipoyllysine. (S)-3-Methyl-2-oxopentanoic acid + Enzyme N6-(lipoyl)lysine <=> [Dihydrolipoyllysine-residue (2-methylpropanoyl)transferase] S-(2-methylbutanoyl)dihydrolipoyllysine + CO2 (R04225, EC 1.2.4.4). Catalysed by 2-oxoisovalerate dehydrogenase E1 component: JJL45_11115.
  D-Fructose <=> D-Fructose 6-phosphate. ATP + D-Fructose <=> ADP + D-Fructose 6-phosphate (R00760, EC 2.7.1.4). Catalysed by fructokinase: JJL45_14330.
  D-Fructose 1-phosphate <=> Glycerone phosphate. D-Fructose 1-phosphate <=> Glycerone phosphate + D-Glyceraldehyde (R02568, EC 4.1.2.13). Catalysed by fructose-bisphosphate aldolase, class II: fbaA.
  alpha-D-Glucose <=> beta-D-Glucose (R01602, EC 5.1.3.3). Catalysed by aldose 1-epimerase: JJL45_08845, JJL45_12100.
  alpha-D-Glucose <=> Dextrin. Dextrin + H2O <=> D-Glucose + Dextrin (R01791, EC 3.2.1.3). Catalysed by glucan 1,4-alpha-glucosidase: JJL45_15420.
  CTP <=> CMP. CTP + H2O <=> CMP + Diphosphate (R00515, EC 3.6.1.-). Catalysed by nucleoside triphosphate pyrophosphatase: maf (JJL45_09340).
  CMP <=> Cytidine. CMP + H2O <=> Cytidine + Orthophosphate (R00511, EC 3.1.3.5). Catalysed by 5'-nucleotidase: JJL45_13035; 5'/3'-nucleotidase: surE.
  Cytidine <=> Uridine. Cytidine + H2O <=> Uridine + Ammonia (R01878, EC 3.5.4.5). Catalysed by cytidine deaminase: cdd (JJL45_05395).
  Cytidine <=> Cytosine. Cytidine + Orthophosphate <=> Cytosine + alpha-D-Ribose 1-phosphate (R02296, EC 2.4.2.2). Catalysed by purine/pyrimidine-nucleoside phosphorylase: JJL45_01275.
  CMP <=> Cytidine. ATP + Cytidine <=> ADP + CMP (R00513, EC 2.7.1.48). Catalysed by uridine kinase: udk (JJL45_06135).
  CMP <=> Cytidine. UTP + Cytidine <=> UDP + CMP (R00516). Catalysed by uridine kinase: udk.
  CMP <=> Cytidine. GTP + Cytidine <=> GDP + CMP (R00517, EC 2.7.1.48). Catalysed by uridine kinase: udk.
  CMP <=> Cytidine. dATP + Cytidine <=> dADP + CMP (R01548). Catalysed by uridine kinase: udk.
  CMP <=> Cytidine. dGTP + Cytidine <=> dGDP + CMP (R02091). Catalysed by uridine kinase: udk.
  CMP <=> Cytidine. dCTP + Cytidine <=> dCDP + CMP (R02371). Catalysed by uridine kinase: udk.
  CMP <=> Cytidine. dUTP + Cytidine <=> dUDP + CMP (R02372). Catalysed by uridine kinase: udk.
  CDP <=> CMP. ATP + CMP <=> ADP + CDP (R00512, EC 2.7.4.25). Catalysed by CMP/dCMP kinase: JJL45_11370.
  dUMP <=> dCMP. dCMP + H2O <=> dUMP + Ammonia (R01663, EC 3.5.4.12). Catalysed by dCMP deaminase: JJL45_01320.
  L-Serine <=> Dehydroalanine. L-Serine <=> Dehydroalanine + H2O (R00590, EC 4.3.1.17). Catalysed by L-serine dehydratase: JJL45_12555.
  L-Serine <=> L-Cysteine. L-Serine + Hydrogen sulfide <=> L-Cysteine + H2O (R00891, EC 4.2.1.22). Catalysed by cystathionine beta-synthase: JJL45_10435.
  L-Serine <=> 5,10-Methylenetetrahydromethanopterin. L-Serine + 5,6,7,8-Tetrahydromethanopterin <=> 5,10-Methylenetetrahydromethanopterin + Glycine + H2O (R09099, EC 2.1.2.1). Catalysed by glycine hydroxymethyltransferase: JJL45_08820.
  Chitobiose <=> N-Acetyl-D-glucosamine. Chitobiose + H2O <=> 2 N-Acetyl-D-glucosamine (R00022, EC 3.2.1.52). Catalysed by beta-N-acetylhexosaminidase: JJL45_10060; hexosaminidase: JJL45_09900.
  Uroporphyrinogen I <=> Coproporphyrinogen I. Uroporphyrinogen I <=> Coproporphyrinogen I + 4 CO2 (R04972, EC 4.1.1.37). Catalysed by uroporphyrinogen decarboxylase: hemE.
  Protoporphyrin <=> Magnesium protoporphyrin. ATP + Protoporphyrin + Magnesium cation + H2O <=> ADP + Orthophosphate + Magnesium protoporphyrin + 2 H+ (R03877, EC 6.6.1.1). Catalysed by magnesium chelatase subunit I: JJL45_14345.
  Heme <=> Heme O. Heme + H2O + trans,trans-Farnesyl diphosphate <=> Heme O + Diphosphate (R07411, EC 2.5.1.141). Catalysed by heme o synthase: cyoE (JJL45_01785).
  Hydroxyproline <=> L-1-Pyrroline-3-hydroxy-5-carboxylate. Hydroxyproline + NAD+ <=> L-1-Pyrroline-3-hydroxy-5-carboxylate + NADH + H+ (R03291, EC 1.5.1.2). Catalysed by pyrroline-5-carboxylate reductase: JJL45_08460.
  Hydroxyproline <=> L-1-Pyrroline-3-hydroxy-5-carboxylate. Hydroxyproline + NADP+ <=> L-1-Pyrroline-3-hydroxy-5-carboxylate + NADPH + H+ (R03293, EC 1.5.1.2). Catalysed by pyrroline-5-carboxylate reductase: JJL45_08460.
  alpha-D-Ribose 1-phosphate <=> D-Ribose 5-phosphate (R01057, EC 5.4.2.2). Catalysed by phosphoglucomutase: JJL45_07840.
  UMP <=> UTP. UTP + H2O <=> UMP + Diphosphate (R00662, EC 3.6.1.-). Catalysed by nucleoside triphosphate pyrophosphatase: maf.
  UMP <=> Uridine. UMP + H2O <=> Uridine + Orthophosphate (R00963, EC 3.1.3.5). Catalysed by 5'-nucleotidase: JJL45_13035; 5'/3'-nucleotidase: surE.
  UMP <=> Uracil. UMP + Diphosphate <=> Uracil + 5-Phospho-alpha-D-ribose 1-diphosphate (R00966, EC 2.4.2.9). Catalysed by pyrimidine operon attenuation protein / uracil phosphoribosyltransferase: JJL45_08885, pyrR (JJL45_11355).
  UMP <=> Uridine. UTP + Uridine <=> UDP + UMP (R00967). Catalysed by uridine kinase: udk.
  UMP <=> Uridine. GTP + Uridine <=> GDP + UMP (R00968, EC 2.7.1.48). Catalysed by uridine kinase: udk.
  UMP <=> Uridine. ITP + Uridine <=> IDP + UMP (R00970). Catalysed by uridine kinase: udk.
  UMP <=> Uridine. dGTP + Uridine <=> dGDP + UMP (R01880). Catalysed by uridine kinase: udk.
  UMP <=> Uridine. dTTP + Uridine <=> dTDP + UMP (R02097). Catalysed by uridine kinase: udk.
  UMP <=> Uridine. dCTP + Uridine <=> dCDP + UMP (R02327). Catalysed by uridine kinase: udk.
  UMP <=> Uridine. dUTP + Uridine <=> dUDP + UMP (R02332). Catalysed by uridine kinase: udk.
  Thiamin diphosphate <=> Thiamin monophosphate. Thiamin diphosphate + H2O <=> Thiamin monophosphate + Orthophosphate (R00615, EC 3.6.1.-). Catalysed by ribosome biogenesis GTPase / thiamine phosphate phosphatase: rsgA.
  Thiamin diphosphate <=> Thiamin triphosphate. Thiamin diphosphate + ADP <=> Thiamin triphosphate + AMP (R11319, EC 2.7.4.3). Catalysed by adenylate kinase: JJL45_05515.
  Menaquinone <=> Menaquinol. Menaquinone + H+ + NADH <=> Menaquinol + NAD+ (R02964, EC 1.6.5.2). Catalysed by NAD(P)H dehydrogenase (quinone): JJL45_04570.
  2-Polyprenyl-6-methoxy-1,4-benzoquinone <=> 2-Polyprenyl-3-methyl-6-methoxy-1,4-benzoquinone. 2-Polyprenyl-6-methoxy-1,4-benzoquinone + S-Adenosyl-L-methionine <=> 2-Polyprenyl-3-methyl-6-methoxy-1,4-benzoquinone + S-Adenosyl-L-homocysteine (R08774). Catalysed by demethylmenaquinone methyltransferase / 2-methoxy-6-polyprenyl-1,4-benzoquinol methylase: ubiE.
  Links Ubiquinol and Ubiquinone. 2 Ubiquinol + Oxygen + 4 H+ <=> 2 Ubiquinone + 2 H2O + 4 H+ (R11325, EC 7.1.1.7). Catalysed by cytochrome bd ubiquinol oxidase subunit I: JJL45_12820; cytochrome bd ubiquinol oxidase subunit II: JJL45_12825.
  meso-2,6-Diaminoheptanedioate <=> UDP-N-acetylmuramoyl-L-alanyl-gamma-D-glutamyl-meso-2,6-diaminopimelate. ATP + UDP-N-acetylmuramoyl-L-alanyl-D-glutamate + meso-2,6-Diaminoheptanedioate <=> ADP + Orthophosphate + UDP-N-acetylmuramoyl-L-alanyl-gamma-D-glutamyl-meso-2,6-diaminopimelate (R02788, EC 6.3.2.13). Catalysed by UDP-N-acetylmuramoyl-L-alanyl-D-glutamate--2,6-diaminopimelate ligase: JJL45_15200.
  UDP-N-acetylmuramoyl-L-alanyl-gamma-D-glutamyl-meso-2,6-diaminopimelate <=> UDP-N-acetylmuramoyl-L-alanyl-D-glutamyl-6-carboxy-L-lysyl-D-alanyl-D-alanine. ATP + UDP-N-acetylmuramoyl-L-alanyl-gamma-D-glutamyl-meso-2,6-diaminopimelate + D-Alanyl-D-alanine <=> ADP + Orthophosphate + UDP-N-acetylmuramoyl-L-alanyl-D-glutamyl-6-carboxy-L-lysyl-D-alanyl-D-alanine (R04617, EC 6.3.2.10). Catalysed by UDP-N-acetylmuramoyl-tripeptide--D-alanyl-D-alanine ligase: JJL45_05375.
  UDP-N-acetylmuramoyl-L-alanyl-D-glutamyl-6-carboxy-L-lysyl-D-alanyl-D-alanine <=> Undecaprenyl-diphospho-N-acetylmuramoyl-L-alanyl-D-glutamyl-meso-2,6-diaminopimeloyl-D-alanyl-D-alanine. UDP-N-acetylmuramoyl-L-alanyl-D-glutamyl-6-carboxy-L-lysyl-D-alanyl-D-alanine + di-trans,poly-cis-Undecaprenyl phosphate <=> UMP + Undecaprenyl-diphospho-N-acetylmuramoyl-L-alanyl-D-glutamyl-meso-2,6-diaminopimeloyl-D-alanyl-D-alanine (R05630, EC 2.7.8.13). Catalysed by phospho-N-acetylmuramoyl-pentapeptide-transferase: JJL45_15195.
  Undecaprenyl-diphospho-N-acetylmuramoyl-L-alanyl-D-glutamyl-meso-2,6-diaminopimeloyl-D-alanyl-D-alanine <=> Undecaprenyl-diphospho-N-acetylmuramoyl-(N-acetylglucosamine)-L-alanyl-D-glutamyl-meso-2,6-diaminopimeloyl-D-alanyl-D-alanine. Undecaprenyl-diphospho-N-acetylmuramoyl-L-alanyl-D-glutamyl-meso-2,6-diaminopimeloyl-D-alanyl-D-alanine + UDP-N-acetyl-alpha-D-glucosamine <=> Undecaprenyl-diphospho-N-acetylmuramoyl-(N-acetylglucosamine)-L-alanyl-D-glutamyl-meso-2,6-diaminopimeloyl-D-alanyl-D-alanine + UDP (R05032, EC 2.4.1.227). Catalysed by UDP-N-acetylglucosamine--N-acetylmuramyl-(pentapeptide) pyrophosphoryl-undecaprenol N-acetylglucosamine transferase: murG (JJL45_15180).
  Sucrose <=> D-Glucose + D-Fructose. Sucrose + H2O <=> D-Fructose + D-Glucose (R00801, EC 3.2.1.20). Catalysed by alpha-glucosidase: JJL45_03160.
  Cellobiose <=> D-Glucose. Cellobiose + H2O <=> 2 D-Glucose (R00306, EC 3.2.1.21). Catalysed by beta-glucosidase: JJL45_01480, JJL45_01490, JJL45_12110, JJL45_12170.
  Cellulose <=> Cellodextrin. Cellulose + H2O <=> Cellulose + Cellodextrin (R11307, EC 3.2.1.4). Catalysed by endoglucanase: JJL45_02670, JJL45_12260.
  Cellodextrin <=> Cellobiose. Cellodextrin + (n-2) H2O <=> (n-2) D-Glucose + Cellobiose (R02887, EC 3.2.1.21). Catalysed by beta-glucosidase: JJL45_01480, JJL45_01490, JJL45_12110, JJL45_12170.
  Cellodextrin <=> Cellobiose (R11308, EC 3.2.1.4). Catalysed by endoglucanase: JJL45_02670, JJL45_12260.
  beta-D-Glucoside <=> D-Glucose. beta-D-Glucoside + H2O <=> D-Glucose + ROH (R03527, EC 3.2.1.21). Catalysed by beta-glucosidase: JJL45_01480, JJL45_01490, JJL45_12110, JJL45_12170.
  D-Glucuronolactone <=> D-Glucarate. D-Glucuronolactone + NAD+ + 2 H2O <=> D-Glucarate + NADH + H+ (R02957, EC 1.2.1.3). Catalysed by aldehyde dehydrogenase (NAD+): JJL45_14460.
  O-Succinyl-L-homoserine <=> L-Homocysteine. O-Succinyl-L-homoserine + Hydrogen sulfide <=> L-Homocysteine + Succinate (R01288, EC 2.5.1.-). Catalysed by O-succinylhomoserine sulfhydrylase: JJL45_00185.
  Indole-3-acetaldehyde <=> Indole-3-acetate. Indole-3-acetaldehyde + NAD+ + H2O <=> Indole-3-acetate + NADH + H+ (R02678, EC 1.2.1.3). Catalysed by aldehyde dehydrogenase (NAD+): JJL45_14460.
  L-Formylkynurenine <=> Formylanthranilate. L-Formylkynurenine + H2O <=> Formylanthranilate + L-Alanine (R03936, EC 3.7.1.3). Catalysed by kynureninase: kynU.
  Anthranilate <=> L-Kynurenine. L-Kynurenine + H2O <=> Anthranilate + L-Alanine (R00987, EC 3.7.1.3). Catalysed by kynureninase: kynU.
  3-Hydroxyanthranilate <=> Cinnavalininate. 2 3-Hydroxyanthranilate + 4 Oxygen <=> Cinnavalininate + 2 Superoxide + 2 Hydrogen peroxide + 2 H+ (R02670, EC 1.11.1.21). Catalysed by catalase-peroxidase: katG.
  Nicotinate D-ribonucleotide <=> Nicotinate D-ribonucleoside. Nicotinate D-ribonucleotide + H2O <=> Nicotinate D-ribonucleoside + Orthophosphate (R03346, EC 3.1.3.5). Catalysed by 5'-nucleotidase: JJL45_13035; 5'/3'-nucleotidase: surE.
  Nicotinate D-ribonucleoside <=> Nicotinate. Nicotinate D-ribonucleoside + Orthophosphate <=> Nicotinate + alpha-D-Ribose 1-phosphate + H+ (R02295, EC 2.4.2.1). Catalysed by purine-nucleoside phosphorylase: JJL45_04990; purine-nucleoside phosphorylase: deoD.
  NAD+ <=> NADP+. ATP + NAD+ <=> ADP + NADP+ (R00104, EC 2.7.1.23). Catalysed by NAD+ kinase: JJL45_01655.
  NAD+ <=> Nicotinamide. NAD+ + Histone N6-acetyl-L-lysine + H2O <=> Nicotinamide + Histone-L-lysine + O-Acetyl-ADP-ribose + H+ (R10633, EC 2.3.1.286). Catalysed by NAD-dependent protein deacetylase/lipoamidase: JJL45_08075.
  NAD+ <=> Nicotinamide. NAD+ + Protein N6-acetyl-L-lysine + H2O <=> Nicotinamide + Protein lysine + O-Acetyl-ADP-ribose + H+ (R10634, EC 2.3.1.286). Catalysed by NAD-dependent protein deacetylase/lipoamidase: JJL45_08075.
  dGDP <=> dGTP. dGTP + Pyruvate <=> dGDP + Phosphoenolpyruvate (R01858, EC 2.7.1.40). Catalysed by pyruvate kinase: pyk.
  dGDP <=> dGMP. ATP + dGMP <=> ADP + dGDP (R02090, EC 2.7.4.8). Catalysed by guanylate kinase: gmk.
  dCDP <=> dCMP. ATP + dCMP <=> ADP + dCDP (R01665, EC 2.7.4.25). Catalysed by CMP/dCMP kinase: JJL45_11370.
  Links Enzyme N6-(lipoyl)lysine + 4-Methyl-2-oxopentanoate and [Dihydrolipoyllysine-residue (2-methylpropanoyl)transferase] S-(3-methylbutanoyl)dihydrolipoyllysine. 4-Methyl-2-oxopentanoate + Enzyme N6-(lipoyl)lysine <=> [Dihydrolipoyllysine-residue (2-methylpropanoyl)transferase] S-(3-methylbutanoyl)dihydrolipoyllysine + CO2 (R01702, EC 1.2.4.4). Catalysed by 2-oxoisovalerate dehydrogenase E1 component: JJL45_11115.
  L-Alanine <=> Pyruvate. L-Alanine + NAD+ + H2O <=> Pyruvate + Ammonia + NADH + H+ (R00396, EC 1.4.1.1). Catalysed by alanine dehydrogenase: ald (JJL45_00635), JJL45_10725.
  L-Alanine <=> D-Alanine (R00401, EC 5.1.1.1). Catalysed by alanine racemase: alr (JJL45_02805).
